Pathway: Pentose and glucuronate interconversions - Burkholderia glumae LMG 2196 = ATCC 33617
KEGG pathway bgu00040
Organism: Burkholderia glumae LMG 2196 = ATCC 33617 (Prokaryotes > Bacteria > Betaproteobacteria > Burkholderia)
Genes are placed on KEGG's reference pathway by orthology. The organism may not use every step.
Only part of this genome's gene assignments is listed here.
Class: Metabolism > Carbohydrate metabolism

Pectin degradation (module M00081, partly present)
1) Pectin => Pectate. Pectin + n H2O <=> n Methanol + Pectate (R02362, EC 3.1.1.11). Catalysed by pectinesterase: KS03_4036.
2) Pectate => Digalacturonate. Pectate + H2O <=> Digalacturonate + Pectate (R02360, EC 3.2.1.15). Catalysed by polygalacturonase: KS03_2483.
3) Digalacturonate => D-Galacturonate. Reaction R07413.

Further reactions
* D-Xylulose <=> D-Xylulose 5-phosphate. ATP + D-Xylulose <=> ADP + D-Xylulose 5-phosphate (R01639, EC 2.7.1.17). Catalysed by xylulokinase: xylB (KS03_394).
* D-Glucose 1-phosphate => UDP-glucose. UTP + D-Glucose 1-phosphate <=> Diphosphate + UDP-glucose (R00289, EC 2.7.7.9). Catalysed by UTP--glucose-1-phosphate uridylyltransferase: galU (KS03_3025), galU (KS03_5057).
* D-Fructuronate <=> D-Mannonate. D-Mannonate + NAD+ <=> D-Fructuronate + NADH + H+ (R02454, EC 1.1.1.57). Catalysed by fructuronate reductase: KS03_3462.
* D-Mannonate <=> 2-Dehydro-3-deoxy-D-gluconate. D-Mannonate <=> 2-Dehydro-3-deoxy-D-gluconate + H2O (R05606, EC 4.2.1.8). Catalysed by mannonate dehydratase: KS03_3460.
* D-Tagaturonate => D-Altronate. D-Altronate + NAD+ <=> D-Tagaturonate + NADH + H+ (R02555, EC 1.1.1.58). Catalysed by tagaturonate reductase: KS03_4081.
* L-Gulonate <=> D-Fructuronate. L-Gulonate + NAD+ <=> D-Fructuronate + NADH + H+ (R10848, EC 1.1.1.380). Catalysed by L-gulonate 5-dehydrogenase: KS03_3459.
* D-Xylonolactone <=> D-Xylonate. D-Xylonolactone + H2O <=> D-Xylonate (R02427, EC 3.1.1.110). Catalysed by xylono-1,5-lactonase: KS03_3045.
* D-Xylonate <=> 2-Dehydro-3-deoxy-D-xylonate. D-Xylonate <=> 2-Dehydro-3-deoxy-D-xylonate + H2O (R02429, EC 4.2.1.82). Catalysed by xylonate dehydratase: KS03_4390.
* Pectate => D-Galacturonate. Pectate + H2O <=> D-Galacturonate + Pectate (R01982, EC 3.2.1.15). Catalysed by polygalacturonase: KS03_2483.
* 4-Deoxy-L-threo-hex-4-enopyranuronate <=> 5-Dehydro-4-deoxy-D-glucuronate (R13196, EC 4.2.99.25). Catalysed by unsaturated pyranuronate lyase: KS03_3373.
* D-Ribulose 5-phosphate <=> D-Xylulose 5-phosphate (R01529, EC 5.1.3.1). Catalysed by ribulose-phosphate 3-epimerase: rpe (KS03_1367).
* D-Ribulose <=> D-Ribulose 5-phosphate. ATP + D-Ribulose <=> ADP + D-Ribulose 5-phosphate (R01526, EC 2.7.1.47). Catalysed by D-ribulokinase: KS03_5560.
* D-Ribulose 1-phosphate <=> Glycerone phosphate + Glycolaldehyde (R12696, EC 4.1.2.17). Catalysed by L-fuculose-phosphate aldolase: KS03_2266.
* Ribitol <=> D-Ribulose. Ribitol + NAD+ <=> D-Ribulose + NADH + H+ (R01895, EC 1.1.1.56). Catalysed by ribitol 2-dehydrogenase: rbtD (KS03_5559).
* D-Arabitol <=> D-Xylulose. D-Arabitol + NAD+ <=> D-Xylulose + NADH + H+ (R05604, EC 1.1.1.11). Catalysed by D-arabinitol 4-dehydrogenase: KS03_393.
